sulfolactate degradation III in an organism or community that the file does not name
Subsystem of B_wexlerae (DriesClose/Validation-PaRMMoSaHN), a genome-scale metabolic model of an organism or community that the file does not name. It holds 7 reactions and 1 gene.

reaction | equation | compartment | EC | gene rule | PMID
L-Aspartate:2-oxoglutarate aminotransferase | 2-Oxoglutarate + L-Aspartate <-> L-Glutamate + Oxaloacetate | cytosol | 2.6.1.1 | KMAKEL_08250 | -
L-Phenylalanine:2-oxoglutarate aminotransferase | 2-Oxoglutarate + L-Phenylalanine <-> L-Glutamate + Phenylpyruvate | cytosol | 2.6.1.1, 2.6.1.57, 2.6.1.27 | KMAKEL_08250 | -
L-Tyrosine:2-oxoglutarate aminotransferase | 2-Oxoglutarate + L-Tyrosine <-> L-Glutamate + p-hydroxyphenylpyruvate | cytosol | 2.6.1.1 | KMAKEL_08250 | -
L-Cysteine:2-oxoglutarate aminotransferase | 2-Oxoglutarate + L-Cysteine <-> L-Glutamate + Mercaptopyruvate | cytosol | 2.6.1.1 | KMAKEL_08250 | -
L-Cysteate:2-oxoglutarate aminotransferase | 2-Oxoglutarate + L-Cysteate <-> L-Glutamate + 3-Sulfopyruvate | cytosol | 2.6.1.1 | KMAKEL_08250 | -
3-Sulfino-L-alanine:2-oxoglutarate aminotransferase | 2-Oxoglutarate + 3-Sulfinoalanine <-> L-Glutamate + 3-Sulfinopyruvate | cytosol | 2.6.1.1 | KMAKEL_08250 | -
L-erythro-4-Hydroxyglutamate:2-oxoglutarate aminotransferase | 2-Oxoglutarate + (2S,4R)-2-amino-4-hydroxypentanedioate <-> L-Glutamate + (2R)-2-hydroxy-4-oxopentanedioate | cytosol | 2.6.1.1 | KMAKEL_08250 | -